Nucleotide metabolism - Spirosoma endbachense
KEGG pathway senf01232
Organism: Spirosoma endbachense (Prokaryotes > Bacteria > Bacteroidota > Spirosoma)
Derived from the reference map by orthology, which does not show that the pathway is active here.
Class: Pathway map

Deoxyribonucleotide biosynthesis, ADP/GDP/CDP/UDP => dATP/dGTP/dCTP/dUTP (module M00053, complete in this genome)
Step 1: ADP => dADP. dADP + Thioredoxin disulfide + H2O <=> Thioredoxin + ADP (R02017, EC 1.17.4.1). Catalysed by ribonucleoside-diphosphate reductase alpha chain: GJR95_39065; ribonucleoside-diphosphate reductase beta chain: GJR95_29875.
Step 2: dADP <=> dATP. ATP + dADP <=> ADP + dATP (R01137, EC 2.7.4.6). Catalysed by nucleoside-diphosphate kinase: GJR95_28155.
Step 3: New starting compound: GDP => dGDP. dGDP + Thioredoxin disulfide + H2O <=> GDP + Thioredoxin (R02019, EC 1.17.4.1). Catalysed by ribonucleoside-diphosphate reductase alpha chain: GJR95_39065; ribonucleoside-diphosphate reductase beta chain: GJR95_29875.
Step 4: dGDP <=> dGTP. ATP + dGDP <=> ADP + dGTP (R01857, EC 2.7.4.6). Catalysed by nucleoside-diphosphate kinase: GJR95_28155.
Step 5: New starting compound: CDP => dCDP. dCDP + Thioredoxin disulfide + H2O <=> Thioredoxin + CDP (R02024, EC 1.17.4.1). Catalysed by ribonucleoside-diphosphate reductase alpha chain: GJR95_39065; ribonucleoside-diphosphate reductase beta chain: GJR95_29875.
Step 6: dCDP <=> dCTP. ATP + dCDP <=> ADP + dCTP (R02326, EC 2.7.4.6). Catalysed by nucleoside-diphosphate kinase: GJR95_28155.
Step 7: New starting compound: UDP <=> dUDP. dUDP + Thioredoxin disulfide + H2O <=> Thioredoxin + UDP (R02018, EC 1.17.4.1). Catalysed by ribonucleoside-diphosphate reductase alpha chain: GJR95_39065; ribonucleoside-diphosphate reductase beta chain: GJR95_29875.
Step 8: dUDP <=> dUTP. ATP + dUDP <=> ADP + dUTP (R02331, EC 2.7.4.6). Catalysed by nucleoside-diphosphate kinase: GJR95_28155.

Guanine ribonucleotide biosynthesis, IMP => GDP,GTP (module M00050, complete in this genome)
Step 1: IMP => Xanthosine 5'-phosphate. IMP + NAD+ + H2O <=> Xanthosine 5'-phosphate + NADH + H+ (R01130, EC 1.1.1.205). Catalysed by IMP dehydrogenase: guaB (GJR95_03270).
Step 2: Xanthosine 5'-phosphate => GMP. ATP + Xanthosine 5'-phosphate + Ammonia <=> AMP + Diphosphate + GMP (R01230, EC 6.3.5.2). Catalysed by GMP synthase (glutamine-hydrolysing): guaA (GJR95_33405). Alternatively: ATP + Xanthosine 5'-phosphate + L-Glutamine + H2O <=> AMP + Diphosphate + GMP + L-Glutamate (R01231, EC 6.3.5.2). Catalysed by GMP synthase (glutamine-hydrolysing): guaA.
Step 3: GMP <=> GDP. ATP + GMP <=> ADP + GDP (R00332, EC 2.7.4.8). Catalysed by guanylate kinase: GJR95_29965.
Step 4: GDP <=> GTP. ATP + GDP <=> ADP + GTP (R00330, EC 2.7.4.6). Catalysed by nucleoside-diphosphate kinase: GJR95_28155.

Pyrimidine ribonucleotide biosynthesis, UMP => UDP/UTP,CDP/CTP (module M00052, complete in this genome)
Step 1: UMP <=> UDP. ATP + UMP <=> ADP + UDP (R00158, EC 2.7.4.22). Catalysed by uridylate kinase: GJR95_23245.
Step 2: UDP <=> UTP. ATP + UDP <=> ADP + UTP (R00156, EC 2.7.4.6). Catalysed by nucleoside-diphosphate kinase: GJR95_28155.
Step 3: UTP => CTP. ATP + UTP + Ammonia <=> ADP + Orthophosphate + CTP (R00571, EC 6.3.4.2). Catalysed by CTP synthase: GJR95_06295. Alternatively: ATP + UTP + L-Glutamine + H2O <=> ADP + Orthophosphate + CTP + L-Glutamate (R00573, EC 6.3.4.2). Catalysed by CTP synthase: GJR95_06295.
Step 4: CTP <=> CDP. ATP + CDP <=> ADP + CTP (R00570, EC 2.7.4.6). Catalysed by nucleoside-diphosphate kinase: GJR95_28155.

Adenine ribonucleotide degradation, AMP => Urate (module M00958, complete in this genome)
Step 1: AMP => IMP. Reaction R00181. No gene is listed for this step.
Step 2: IMP => Inosine. IMP + H2O <=> Inosine + Orthophosphate (R01126, EC 3.1.3.5). Catalysed by 5'-nucleotidase: GJR95_14035; 5'/3'-nucleotidase: surE (GJR95_36490).
Step 3: From the substrate of step 1: AMP => Adenosine. AMP + H2O <=> Adenosine + Orthophosphate (R00183, EC 3.1.3.5). Catalysed by 5'-nucleotidase: GJR95_14035; 5'/3'-nucleotidase: surE.
Step 4: Adenosine => Inosine. Adenosine + H2O <=> Inosine + Ammonia (R01560, EC 3.5.4.4). Catalysed by purine-nucleoside/S-methyl-5'-thioadenosine phosphorylase / adenosine deaminase: pgeF (GJR95_21240).
Step 5: Inosine <=> Hypoxanthine. Inosine + Orthophosphate <=> Hypoxanthine + alpha-D-Ribose 1-phosphate (R01863, EC 2.4.2.1). Catalysed by purine-nucleoside/S-methyl-5'-thioadenosine phosphorylase / adenosine deaminase: pgeF.
Step 6: Hypoxanthine => Xanthine. Hypoxanthine + NAD+ + H2O <=> Xanthine + NADH + H+ (R01768, EC 1.17.1.4). Catalysed by xanthine dehydrogenase YagR molybdenum-binding subunit: GJR95_02615, GJR95_26635, GJR95_37690, GJR95_37730; xanthine dehydrogenase YagS FAD-binding subunit: GJR95_02610, GJR95_26640, GJR95_37685, GJR95_37725; xanthine dehydrogenase small subunit: GJR95_03825; xanthine dehydrogenase large subunit: GJR95_03820; xanthine dehydrogenase YagT iron-sulfur-binding subunit: GJR95_02605, GJR95_26645, paoA (GJR95_37680), GJR95_37720.
Step 7: Xanthine => Urate. Xanthine + NAD+ + H2O <=> Urate + NADH + H+ (R02103, EC 1.17.1.4). Catalysed by xanthine dehydrogenase YagR molybdenum-binding subunit: GJR95_02615, GJR95_26635, GJR95_37690, GJR95_37730; xanthine dehydrogenase YagS FAD-binding subunit: GJR95_02610, GJR95_26640, GJR95_37685, GJR95_37725; xanthine dehydrogenase small subunit: GJR95_03825; xanthine dehydrogenase large subunit: GJR95_03820; xanthine dehydrogenase YagT iron-sulfur-binding subunit: GJR95_02605, GJR95_26645, paoA, GJR95_37720.

Adenine ribonucleotide biosynthesis, IMP => ADP,ATP (module M00049, complete in this genome)
Step 1: IMP => N6-(1,2-Dicarboxyethyl)-AMP. GTP + IMP + L-Aspartate <=> GDP + Orthophosphate + N6-(1,2-Dicarboxyethyl)-AMP (R01135, EC 6.3.4.4). Catalysed by adenylosuccinate synthase: GJR95_01320.
Step 2: N6-(1,2-Dicarboxyethyl)-AMP => AMP. N6-(1,2-Dicarboxyethyl)-AMP <=> Fumarate + AMP (R01083, EC 4.3.2.2). Catalysed by adenylosuccinate lyase: purB (GJR95_25270).
Step 3: AMP <=> ADP. ATP + AMP <=> 2 ADP (R00127, EC 2.7.4.3). Catalysed by adenylate kinase: GJR95_27030.
Step 4: ADP <=> ATP. ATP + NDP <=> ADP + Nucleoside triphosphate (R00331, EC 2.7.4.6). Catalysed by nucleoside-diphosphate kinase: GJR95_28155.

Guanine ribonucleotide degradation, GMP => Urate (module M00959, complete in this genome)
Step 1: GMP => Guanosine. GMP + H2O <=> Guanosine + Orthophosphate (R01227, EC 3.1.3.5). Catalysed by 5'-nucleotidase: GJR95_14035; 5'/3'-nucleotidase: surE.
Step 2: Guanosine <=> Guanine. Guanosine + Orthophosphate <=> Guanine + alpha-D-Ribose 1-phosphate (R02147, EC 2.4.2.1). Catalysed by purine-nucleoside/S-methyl-5'-thioadenosine phosphorylase / adenosine deaminase: pgeF.
Step 3: Guanine => Xanthine. Guanine + H2O <=> Xanthine + Ammonia (R01676, EC 3.5.4.3). Catalysed by guanine deaminase: GJR95_33310.
Step 4: Xanthine => Urate. Reaction R02103 (GJR95_02615, GJR95_26635, GJR95_37690, GJR95_37730, GJR95_02610, GJR95_26640, GJR95_37685, GJR95_37725, GJR95_03825, GJR95_03820, GJR95_02605, GJR95_26645, paoA, GJR95_37720), as in step 7 of module M00958.

Pyrimidine deoxyribonucleotide biosynthesis, UDP => dTTP (module M00938, partly present)
Step 1: UDP <=> dUDP. Reaction R02018 (GJR95_39065, GJR95_29875), as in step 7 of module M00053.
Step 2: dUDP <=> dUTP. Reaction R02331 (GJR95_28155), as in step 8 of module M00053.
Step 3: dUTP => dUMP. Reaction R02100. No gene is listed for this step.
Step 4: dUMP => dTMP. dUMP + 5,10-Methylenetetrahydrofolate <=> Dihydrofolate + dTMP (R02101, EC 2.1.1.45). Catalysed by thymidylate synthase: GJR95_33235.
Step 5: dTMP => dTDP. Reaction R02094. No gene is listed for this step.
Step 6: dTDP <=> dTTP. ATP + dTDP <=> ADP + dTTP (R02093, EC 2.7.4.6). Catalysed by nucleoside-diphosphate kinase: GJR95_28155.

Further reactions
AMP => Adenine. AMP + H2O <=> Adenine + D-Ribose 5-phosphate (R00182, EC 3.2.2.4). Catalysed by AMP nucleosidase: GJR95_14385.
Adenine => Hypoxanthine. Adenine + H2O <=> Hypoxanthine + Ammonia (R01244, EC 3.5.4.2). Catalysed by adenine deaminase: ade (GJR95_13795).
Hypoxanthine => IMP. IMP + Diphosphate <=> Hypoxanthine + 5-Phospho-alpha-D-ribose 1-diphosphate (R01132, EC 2.4.2.8). Catalysed by hypoxanthine phosphoribosyltransferase: hpt (GJR95_27380).
dGMP => Deoxyguanosine. dGMP + H2O <=> Deoxyguanosine + Orthophosphate (R01968, EC 3.1.3.5). Catalysed by 5'-nucleotidase: GJR95_14035; 5'/3'-nucleotidase: surE.
Guanine => GMP. GMP + Diphosphate <=> Guanine + 5-Phospho-alpha-D-ribose 1-diphosphate (R01229, EC 2.4.2.8). Catalysed by hypoxanthine phosphoribosyltransferase: hpt.
dGMP <=> dGDP. ATP + dGMP <=> ADP + dGDP (R02090, EC 2.7.4.8). Catalysed by guanylate kinase: GJR95_29965.
Cytosine => Uracil. Cytosine + H2O <=> Uracil + Ammonia (R00974, EC 3.5.4.1). Catalysed by cytosine/creatinine deaminase: GJR95_28555.
Uracil => UMP. UMP + Diphosphate <=> Uracil + 5-Phospho-alpha-D-ribose 1-diphosphate (R00966, EC 2.4.2.9). Catalysed by uracil phosphoribosyltransferase: GJR95_25880; pyrimidine operon attenuation protein / uracil phosphoribosyltransferase: GJR95_09450, pyrR (GJR95_21935).
UMP => Uridine. UMP + H2O <=> Uridine + Orthophosphate (R00963, EC 3.1.3.5). Catalysed by 5'-nucleotidase: GJR95_14035; 5'/3'-nucleotidase: surE.
Uridine => UMP. ATP + Uridine <=> ADP + UMP (R00964, EC 2.7.1.48). Catalysed by uridine kinase: GJR95_25370.
Uridine => UMP. GTP + Uridine <=> GDP + UMP (R00968, EC 2.7.1.48). Catalysed by uridine kinase: GJR95_25370.
Uridine => Uracil. Uridine + H2O <=> Uracil + D-Ribose (R01080, EC 3.2.2.3, 3.2.2.8). Catalysed by pyrimidine-specific ribonucleoside hydrolase: GJR95_05035.
CMP => Cytidine. CMP + H2O <=> Cytidine + Orthophosphate (R00511, EC 3.1.3.5). Catalysed by 5'-nucleotidase: GJR95_14035; 5'/3'-nucleotidase: surE.
Cytidine => CMP. ATP + Cytidine <=> ADP + CMP (R00513, EC 2.7.1.48). Catalysed by uridine kinase: GJR95_25370.
CMP <=> CDP. ATP + CMP <=> ADP + CDP (R00512, EC 2.7.4.25). Catalysed by CMP/dCMP kinase: GJR95_21095.
Cytidine => CMP. GTP + Cytidine <=> GDP + CMP (R00517, EC 2.7.1.48). Catalysed by uridine kinase: GJR95_25370.
Cytidine => Cytosine. Cytidine + H2O <=> Cytosine + D-Ribose (R02137, EC 3.2.2.8). Catalysed by pyrimidine-specific ribonucleoside hydrolase: GJR95_05035.
dCMP => dUMP. dCMP + H2O <=> dUMP + Ammonia (R01663, EC 3.5.4.12). Catalysed by dCMP deaminase: GJR95_01845.
dUMP => Deoxyuridine. dUMP + H2O <=> Deoxyuridine + Orthophosphate (R02102, EC 3.1.3.5). Catalysed by 5'-nucleotidase: GJR95_14035; 5'/3'-nucleotidase: surE.
Deoxyuridine => dUMP. ATP + Deoxyuridine <=> ADP + dUMP (R02099, EC 2.7.1.21). Catalysed by thymidine kinase: GJR95_25665.
dCMP => Deoxycytidine. dCMP + H2O <=> Deoxycytidine + Orthophosphate (R01664, EC 3.1.3.5). Catalysed by 5'-nucleotidase: GJR95_14035; 5'/3'-nucleotidase: surE.
Deoxycytidine => dCMP. ATP + Deoxycytidine <=> ADP + dCMP (R01666, EC 2.7.1.74). Catalysed by deoxyadenosine/deoxycytidine kinase: GJR95_36510.
dCMP <=> dCDP. ATP + dCMP <=> ADP + dCDP (R01665, EC 2.7.4.25). Catalysed by CMP/dCMP kinase: GJR95_21095.
dTMP => Thymidine. dTMP + H2O <=> Thymidine + Orthophosphate (R01569, EC 3.1.3.5). Catalysed by 5'-nucleotidase: GJR95_14035; 5'/3'-nucleotidase: surE.
Thymidine => dTMP. ATP + Thymidine <=> ADP + dTMP (R01567, EC 2.7.1.21). Catalysed by thymidine kinase: GJR95_25665.
dTTP => dTMP. dTTP + H2O <=> dTMP + Diphosphate (R11323, EC 3.6.1.-). Catalysed by nucleoside triphosphate pyrophosphatase: maf (GJR95_14415).
Adenosine <=> Adenine. Adenosine + Orthophosphate <=> Adenine + alpha-D-Ribose 1-phosphate (R01561, EC 2.4.2.1). Catalysed by purine-nucleoside/S-methyl-5'-thioadenosine phosphorylase / adenosine deaminase: pgeF.
Xanthine => Xanthosine 5'-phosphate. Xanthosine 5'-phosphate + Diphosphate <=> Xanthine + 5-Phospho-alpha-D-ribose 1-diphosphate (R02142, EC 2.4.2.8). Catalysed by hypoxanthine phosphoribosyltransferase: hpt.
Xanthosine 5'-phosphate => Xanthosine. Xanthosine 5'-phosphate + H2O <=> Xanthosine + Orthophosphate (R02719, EC 3.1.3.5). Catalysed by 5'-nucleotidase: GJR95_14035; 5'/3'-nucleotidase: surE.
UTP => UMP. UTP + H2O <=> UMP + Diphosphate (R00662, EC 3.6.1.-). Catalysed by nucleoside triphosphate pyrophosphatase: maf.
CTP => CMP. CTP + H2O <=> CMP + Diphosphate (R00515, EC 3.6.1.-). Catalysed by nucleoside triphosphate pyrophosphatase: maf.
XTP => Xanthosine 5'-phosphate. XTP + H2O <=> Xanthosine 5'-phosphate + Diphosphate (R02720, EC 3.6.1.66). Catalysed by XTP/dITP diphosphohydrolase: rdgB (GJR95_28170).
dIDP <=> dITP. ATP + dIDP <=> ADP + dITP (R03530, EC 2.7.4.6). Catalysed by nucleoside-diphosphate kinase: GJR95_28155.
dITP => 2'-Deoxyinosine 5'-phosphate. dITP + H2O <=> 2'-Deoxyinosine 5'-phosphate + Diphosphate (R03531, EC 3.6.1.66). Catalysed by XTP/dITP diphosphohydrolase: rdgB.
2'-Deoxyinosine 5'-phosphate => Deoxyinosine. 2'-Deoxyinosine 5'-phosphate + H2O <=> Deoxyinosine + Orthophosphate (R12958, EC 3.1.3.5). Catalysed by 5'-nucleotidase: GJR95_14035; 5'/3'-nucleotidase: surE.
IDP <=> ITP. ATP + IDP <=> ADP + ITP (R00722, EC 2.7.4.6). Catalysed by nucleoside-diphosphate kinase: GJR95_28155.
dAMP <=> dADP. ATP + dAMP <=> ADP + dADP (R01547, EC 2.7.4.3). Catalysed by adenylate kinase: GJR95_27030.
dAMP => Deoxyadenosine. dAMP + H2O <=> Deoxyadenosine + Orthophosphate (R02088, EC 3.1.3.5). Catalysed by 5'-nucleotidase: GJR95_14035; 5'/3'-nucleotidase: surE.
Deoxyadenosine => dAMP. ATP + Deoxyadenosine <=> ADP + dAMP (R02089, EC 2.7.1.76). Catalysed by deoxyadenosine/deoxycytidine kinase: GJR95_36510.

Modules complete in this genome
Adenine ribonucleotide biosynthesis, IMP => ADP,ATP (M00049)
Guanine ribonucleotide biosynthesis, IMP => GDP,GTP (M00050)
Pyrimidine ribonucleotide biosynthesis, UMP => UDP/UTP,CDP/CTP (M00052)
Deoxyribonucleotide biosynthesis, ADP/GDP/CDP/UDP => dATP/dGTP/dCTP/dUTP (M00053)
Guanine ribonucleotide degradation, GMP => Urate (M00959)
Adenine ribonucleotide degradation, AMP => Urate (M00958)
